EMBL GEMs Paludibacter jiangxiensis NM7, a genome-scale metabolic model of Paludibacter jiangxiensis NM7: subsystems with one or two reactions
The model file names no subsystems; reactions are grouped by the subsystem or pathway that their identifiers have in BiGG, VMH, KEGG or MetaCyc, so a group may be only a fragment of its pathway.

Ubiquinone and other terpenoid-quinone biosynthesis
1. 2 succinyl 6 hydroxy 2 4 cyclohexadiene 1 carboxylate synthase (2S6HCCi), EC 2.2.1.9, 2.5.1.64, 4.1.1.71
   2-Oxoglutarate + H+ + Isochorismate → 2-Succinyl-6-hydroxy-2,4-cyclohexadiene-1-carboxylate + CO2 + Pyruvate  (cytosol)
   Genes: WP_068701985.1

Pentose and glucuronate interconversions
1. Alpha-N-arabinofuranosidase (ABFA)
   2 H2O + Alpha-L-Arabinan (3 subunits) → 3 L-Arabinose  (extracellular space)
   Genes: WP_068706424.1

Lipids
1. Acetyl CoA C acyltransferase  decanoyl CoA (ACACT5r_1), EC 2.3.1.16
   Acetyl-CoA + Decanoyl CoA ⇌ 3-Oxododecanoyl-CoA + CoA  (cytosol)
2. Acyl CoA dehydrogenase  decanoyl CoA (ACOAD4_1), EC 1.1.1, 1.3.99.3
   NAD+ + Decanoyl CoA ⇌ Trans-Dec-2-enoyl-CoA + H+ + NADH  (cytosol)
   Genes: WP_068701260.1

Aminosugars metabolism
1. Phosphoacetylglucosamine mutase (ACGAMPM), EC 5.4.2.3
   N-Acetyl-D-glucosamine 6-phosphate ⇌ N-Acetyl-D-glucosamine 1-phosphate  (cytosol)

Propanoate metabolism
1. Acetyl-CoA synthase (propionate) (ACS2), EC 6.2.1.17
   ATP + CoA + Propionate (n-C3:0) → AMP + Propanoyl-CoA + Diphosphate  (cytosol)
   Genes: WP_068702794.1

Nucleotides
1. Adenylate kinase (d form) (ADKd)
   DAMP + DATP ⇌ 2 DADP  (cytosol)
   Genes: WP_068703881.1

IMP Biosynthesis
1. Phosphoribosylaminoimidazole carboxylase (AIRCr), EC 4.1.1.21
   5-amino-1-(5-phospho-D-ribosyl)imidazole + CO2 ⇌ 5-amino-1-(5-phospho-D-ribosyl)imidazole-4-carboxylate + H+  (cytosol)
   Genes: WP_068701085.1

Glycerolipid metabolism
1. Alcohol dehydrogenase  glycerol  NADP (ALCD19y), EC 1.1.1.72
   D-Glyceraldehyde + H+ + NADPH → Glycerol + NADP+  (cytosol)
   Genes: WP_068701999.1

Tryptophan metabolism
1. Aldehyde dehydrogenase (indole-3-acetaldehyde, NAD) (ALDD20x), EC 1.2.1.3
   H2O + NAD+ + Indole 3 acetaldehyde → 2 H+ + NADH + Indole 3 acetate  (cytosol)
2. Tryptophan transaminase (TRPTA), EC 2.6.1.27
   2-Oxoglutarate + L-Tryptophan ⇌ L-Glutamate + Indolepyruvate  (cytosol)
   Genes: WP_068701066.1

Purine metabolism
1. Allantoin transport in via proton symport (ALLTNt2r)
   Allantoin [extracellular space] + H+ [extracellular space] ⇌ Allantoin [cytosol] + H+ [cytosol]
2. Nucleoside diphosphate kinase  ATPIDP (NDPK9), EC 2.7.4.6
   ATP + IDP → ADP + ITP  (cytosol)
   Genes: WP_068702555.1

Starch metabolism
1. Amylose hydrolysis by alpha-1,4-amylase (AMYLe)
   199 H2O + Amylose (n=300 repeat units, alpha-1,4-glc) → 100 D-Glucose + 100 Maltose  (extracellular space)
   Genes: WP_068701111.1

Phenylalanine, tyrosine and tryptophan biosynthesis
1. Anthranilate synthase 2 (ANS2), EC 4.1.3.27
   Chorismate + Ammonium → Anthranilate + H+ + H2O + Pyruvate  (cytosol)
   Genes: WP_068706310.1 and WP_068706312.1

Starch and sucrose metabolism
1. Beta-glucosidase (BGLA), EC 3.2.1.74
   H2O + Cellobiose → 2 D-Glucose  (cytosol)
   Genes: WP_068701389.1 or WP_068702995.1
2. Alpha glucosidase (MALT), EC 3.2.1.20
   H2O + Maltose → 2 D-Glucose  (cytosol)
   Genes: WP_068705137.1 or WP_068705144.1

Cellulose Metabolism
1. Cellobiose phosphorylase (CEPA), EC 2.4.1.20
   Phosphate + Cellobiose ⇌ D-Glucose 1-phosphate + D-Glucose  (cytosol)
   Genes: WP_068703648.1

Alternate Carbon and Nitrogen source, Amines and Polyamines Metabolism
1. CHOLINE-SULFATASE-RXN (CHOLSH), EC 3.1.6.6
   H2O + Choline sulfate → Choline + H+ + Sulfate  (cytosol)
   Genes: WP_068702420.1

Folate biosynthesis
1. Dihydroneopterin aldolase (DHNPA_1)
   Dihydroneopterin → Glycolaldehyde + 2 Amino 4 hydroxy 6 hydroxymethyl 7 8 dihydropteridine  (cytosol)
   Genes: WP_068704154.1
2. PABB, EC 2.6.1.85
   Chorismate + Ammonium → 4-amino-4-deoxychorismate + H2O  (cytosol)
   Genes: WP_084252400.1

Polyprenyl Metabolism
1. Decaprenyl synthase (DPPS), EC 2.5.1.91
   Farnesyl diphosphate + 7 Isopentenyl diphosphate → 7 Diphosphate + All trans Decaprenyl diphosphate  (cytosol)
   Genes: WP_068703427.1
2. Undecaprenyl-diphosphate synthase (UDPDPS)
   Isopentenyl diphosphate + All trans Decaprenyl diphosphate → Diphosphate + Undecaprenyl diphosphate  (cytosol)
   Genes: WP_068703427.1

Pyrimidine catabolism
1. Dihydrouracil dehydrogenase (NADP) (DURAD), EC 1.3.1.2
   5,6-dihydrouracil + NADP+ ⇌ H+ + NADPH + Uracil  (cytosol)
   Genes: WP_068701010.1

Fatty acid synthesis
1. Fatty acid biosynthesis (n-C20:0) (FASC200ACP)
   3 H+ + Malonyl-[acyl-carrier protein] + 2 NADPH + Octadecanoyl-ACP (n-C18:0ACP) → Acyl carrier protein + CO2 + H2O + 2 NADP+ + Eicosanoyl-ACP (n-C20:0)  (cytosol)

Phosphate and sulfur
1. FmnRD dependent monooxygenase  methanesulfonate (FDMO_1)
   Methanesulfonate + O2 + Flavin mononucleotide reduced → Formaldehyde + FMN + H+ + H2O + Sulfite  (cytosol)

Respiratory chain
1. FRDO, EC 1.18.1.2
   NADP+ + Reduced ferredoxin ⇌ H+ + NADPH + Oxidized ferredoxin  (cytosol)
   Genes: WP_068701147.1 and WP_068701148.1

Galactose metabolism
1. Galactose 1 phosphate uridylyltransferase (GALT), EC 2.7.7.64
   Alpha-D-Galactose 1-phosphate + H+ + UTP ⇌ Diphosphate + UDPgalactose  (cytosol)

Glycine, serine and threonine metabolism
1. Glycine-cleavage complex (GCCa), EC 1.4.4.2
   Glycine + H+ + Lipoylprotein → CO2 + S Aminomethyldihydrolipoylprotein  (cytosol)

One carbon pool by folate
1. Glycine cleavage complex (GCCb), EC 2.1.2.10
   5,6,7,8-Tetrahydrofolate + S Aminomethyldihydrolipoylprotein → 5,10-Methylenetetrahydrofolate + Ammonium + Dihydrolipolprotein  (cytosol)
   Genes: WP_068704693.1

Glucan Metabolism
1. Glucan hydrolysis by beta-1,4- and beta-1,3 glucosidase (GLS)
   3 H2O + Beta-1,3/1,4-glucan (Barley, n=4, Glc beta1->3,4 Glc) → 4 D-Glucose  (cytosol)
   Genes: WP_068701384.1 or WP_068701389.1 or WP_068702995.1
2. Glucan hydrolysis by beta-1,4- and beta-1,3 glucosidase (GLS2)
   5 H2O + Beta-1,3/1,4-glucan (Barley, n=6, Glc beta1->3,4 Glc) → 6 D-Glucose  (cytosol)
   Genes: WP_068701384.1 or WP_068701389.1 or WP_068702995.1

Putative Transporters
1. 4-aminobutyrate/glutamate antiport (GLUABUTt7)
   4-Aminobutanoate [cytosol] + L-Glutamate [extracellular space] ⇌ L-Glutamate [cytosol] + 4-Aminobutanoate [extracellular space]

Glyoxylate Metabolism
1. Glyoxalate carboligase (GLXCL), EC 4.1.1.47
   2 Glyoxylate + H+ → 2-Hydroxy-3-oxopropanoate + CO2  (cytosol)

Glycogen Metabolism
1. Glycogen hydrolysis by samylases (GLYCOe)
   1124 H2O + Glycogen (n=1500 repeat units) (glc alpha 1,4/6 glc) → 750 D-Glucose + 375 Maltose  (extracellular space)
   Genes: WP_068701111.1

Glutathione metabolism
1. Glutathione peridoxase (GTHPi), EC 1.11.1.9
   2 Reduced glutathione + Hydrogen peroxide → Oxidized glutathione + 2 H2O  (cytosol)
   Genes: WP_068702765.1

Nitrite metabolism
1. Hydroxylamine reductase (HAMR), EC 1.7.99.1
   2 H+ + NADH + Hydroxylamine → H2O + NAD+ + Ammonium  (cytosol)
   Genes: WP_068701658.1
2. NTRARz
   Nitrate + Reduced thioredoxin → H2O + Nitrite + Oxidized thioredoxin  (cytosol)
   Genes: WP_068701252.1

Laminarine Metabolism
1. Laminaribiase (LMN2)
   H2O + Laminaribiose → 2 D-Glucose  (cytosol)
   Genes: WP_068701389.1 or WP_068702995.1
2. Laminarinase (extracellular) (LMNe)
   14 H2O + Laminarin (n=30 repeat units, beta -1,3 glc) → 15 Laminaribiose  (extracellular space)
   Genes: WP_068701384.1

Fructose and mannose metabolism
1. Mannose 1 phosphate guanylyltransferase (MAN1PT), EC 2.7.7.13
   GTP + H+ + D-Mannose 1-phosphate → GDP-D-mannose + Diphosphate  (cytosol)
   Genes: WP_068701318.1 or WP_068702360.1
2. D sorbitol dehydrogenase  D fructose producing (SBTD_D2), EC 1.1.1.15
   NAD+ + D-Sorbitol → D-Fructose + H+ + NADH  (cytosol)

Terpenoid backbone biosynthesis
1. 2C-methyl-D-erythritol 2,4 cyclodiphosphate dehydratase (MECDPDH_syn)
   2-C-methyl-D-erythritol 2,4-cyclodiphosphate + NADPH → 1-hydroxy-2-methyl-2-(E)-butenyl 4-diphosphate + H2O + NADP+  (cytosol)
   Genes: WP_068703684.1

Inositol phosphate metabolism
1. Myo Inositol 1 phosphate synthase (MI1PS), EC 5.5.1.4
   D-Glucose 6-phosphate → 1D-myo-Inositol 1-phosphate  (cytosol)

Sulfur metabolism
1. Metanesulfonate reductase  NADPH2 (MSULR), EC 1.8.2.2
   3 H2O + 3 NADP+ + Methanethiol ⇌ 4 H+ + Methanesulfonate + 3 NADPH  (cytosol)
2. Sulfite reductase (ferredoxin dependent) (SULR3)
   8 H+ + Sulfite + 3 Ferredoxin (reduced form 4:2) → 3 H2O + Hydrogen sulfide + 3 Ferredoxin (oxidized form 4:2)  (cytosol)

Biomass and maintenance functions
1. Nucleoside-triphosphatase (ATP) (NTP1), EC 3.6.4.9
   ATP + H2O → ADP + H+ + Phosphate  (cytosol)
   Genes: WP_068702346.1 or WP_068703249.1 or WP_084252254.1
2. ATP maintenance requirement (ATPM), EC 3.6.1.15, 3.6.1.3, 3.6.1.5
   ATP + H2O → ADP + H+ + Phosphate  (cytosol)
   Genes: none (spontaneous)

Nitrate Reduction Pathway
1. Nitrite Reductase (hydroxylamine forming) (NTRIR5)
   5 H+ + Nitrite + 2 Ferredoxin (reduced form 4:2) → H2O + 2 Ferredoxin (oxidized form 4:2) + Hydroxylamine  (cytosol)

Arabinogalactan biosynthesis
1. Rhamnosyltransferase (LPS O16 antigen biosynthesis) (O16RHAT)
   DTDP-L-rhamnose + Undecaprenyl diphospho N-acetyl-glucosamine → DTDP + H+ + Rhamanosyl-N-acetylglucosamyl-undecaprenyl diphosphate  (cytosol)
   Genes: WP_068705610.1

Vitamin B6 metabolism
1. Pyridoxine oxidase (PYDXNO), EC 1.4.3.5
   O2 + Pyridoxine → Hydrogen peroxide + Pyridoxal  (cytosol)
   Genes: WP_068705277.1

Pyridoxine Metabolism
1. Pyridoxal oxidase (PYDXO), EC 1.4.3.5
   2 Hydrogen peroxide + Pyridoxamine → 2 H2O + Ammonium + 0.5 O2 + Pyridoxal  (cytosol)
   Genes: WP_068705277.1

Raffinose Metabolism
1. Raffinose hydrolyzing enzyme (RAFH), EC 3.2.1.26
   H2O + Raffinose → D-Fructose + Melibiose  (cytosol)
   Genes: WP_068705649.1

Alternate Carbon source
1. Raffinose hydrolase (RAFHpp), EC 3.2.1.26
   H2O + Raffinose → D-Fructose + Melibiose  (periplasm)
   Genes: WP_068705649.1

PEP-dependent transporter
1. D-sorbitol transport via PEP:Pyr PTS (SBTpts)
   Phosphoenolpyruvate [cytosol] + D-Sorbitol [extracellular space] → Pyruvate [cytosol] + D-Sorbitol 6-phosphate [cytosol]

Secondary transporters
1. D sorbitol transport in via proton symport (SBTt2)
   H+ [extracellular space] + D-Sorbitol [extracellular space] → H+ [cytosol] + D-Sorbitol [cytosol]
   Genes: WP_068706014.1

Glycogen and sucrose metabolism
1. Sucrose phosphate synthase (SPS), EC 2.4.1.14
   D-Fructose 6-phosphate + UDPglucose → H+ + Sucrose 6-phosphate + UDP  (cytosol)

Oxidoreduction of electron transfer metabolites
1. Succinyl-coA reductase (NADPH) (SSCOARy), EC 1.2.1.76
   H+ + NADPH + Succinyl-CoA ⇌ CoA + NADP+ + Succinic semialdehyde  (cytosol)

SUC transport
1. Sucrose transport in via ABC transport (SUCRabc)
   ATP [cytosol] + H2O [cytosol] + Sucrose [extracellular space] → ADP [cytosol] + H+ [cytosol] + Phosphate [cytosol] + Sucrose [cytosol]

Cofactor and Prosthetic Group Metabolism
1. Hydrogen peroxide reductase (thioredoxin) (THIORDXi), EC 1.11.1.16
   Hydrogen peroxide + Reduced thioredoxin → 2 H2O + Oxidized thioredoxin  (cytosol)
   Genes: (WP_068701047.1 and WP_068701286.1) or (WP_068701047.1 and WP_068703196.1) or (WP_068701047.1 and WP_068705591.1) or (WP_068701252.1 and WP_068705262.1)

Aminosugar metabolism
1. UDP-N-acetyl-D-glucosamine 2-epimerase (Hydrolysis) (UAG2EMA), EC 5.1.3.7
   H2O + UDP-N-acetyl-D-glucosamine → N-Acetyl-D-mannosamine + H+ + UDP  (cytosol)
   Genes: WP_068704194.1